Inositol phosphate metabolism in Escherichia coli 99 0672
Subsystem of AGORA2 Escherichia coli 99 0672, a genome-scale metabolic model of Escherichia coli 99 0672, version 2.01. It holds 11 reactions and 10 genes.

1. 1-Phosphatidyl-1D-Myo-Inositol-3, 4-Bisphosphate 4-Phosphohydrolase, EC 3.1.3.66
   Water + 1-phosphatidyl-1D-myo-inositol 3,4-bisphosphate(5-) => 1-phosphatidyl-1D-myo-inositol 3-phosphate(3-) + hydrogenphosphate  (cytosol)
   Genes: BD83_RS01235

2. Inositol-1, 4, 5-Trisphosphate 3-Kinase
   ATP + 1D-myo-inositol 1,4,5-trisphosphate(6-) => ADP + proton + 1D-myo-inositol 1,3,4,5-tetrakisphosphate(8-)  (cytosol)
   Genes: BD83_RS20325 or WP_000570541.1

3. Inositol-1, 3, 4, 5-Trisphosphate 5-Phosphatase
   Water + 1D-myo-inositol 1,3,4,5-tetrakisphosphate(8-) => 1D-myo-inositol 1,3,4-trisphosphate(6-) + hydrogenphosphate  (cytosol)
   Genes: WP_000589488.1

4. Inositol-1, 4, 5-Trisphosphate 5-Phosphatase
   Water + 1D-myo-inositol 1,4,5-trisphosphate(6-) => (1R,2R,3R,4R,5R,6S)-2,3,5,6-tetrahydroxy-4-(phosphonatooxy)cyclohexyl phosphate + hydrogenphosphate  (cytosol)
   Genes: WP_000589488.1

5. Myo-Inositol 1-Phosphatase, EC 3.1.3.25
   Water + 1D-myo-inositol 1-phosphate(2-) => myo-inositol + hydrogenphosphate  (cytosol)
   Genes: BD83_RS09840

6. Inositol-3, 4-Bisphosphate 4-Phosphatase, EC 3.1.3.66
   Water + 1D-myo-Inositol 3,4-bisphosphate => 1D-myo-inositol 3-phosphate(2-) + hydrogenphosphate  (cytosol)
   Genes: BD83_RS01235

7. Myo-Inositol 3-Phosphatase, EC 3.1.3.25
   Water + 1D-myo-inositol 3-phosphate(2-) => myo-inositol + hydrogenphosphate  (cytosol)
   Genes: BD83_RS09840

8. Myo-Inositol 4-Phosphatase, EC 3.1.3.25
   Water + 1D-myo-inositol 4-phosphate(2-) => myo-inositol + hydrogenphosphate  (cytosol)
   Genes: BD83_RS09840

9. myo-Inositol-hexakisphosphate 6-phosphohydrolase
   Water + myo-inositol hexakisphosphate(12-) <=> myo-inositol 1,3,4,5,6-pentakisphosphate(10-) + hydrogenphosphate  (cytosol)
   Genes: WP_001132955.1 or BD83_RS00465

10. Phosphatidylinositol-3,4,5-trisphosphate 3-phosphohydrolase
   Water + 1-phosphatidyl-1D-myo-inositol 3,4,5-trisphosphate(7-) <=> phosphatidylinositol 4,5-bisphosphate + hydrogenphosphate  (cytosol)
   Genes: WP_000491488.1

11. ATP:1-phosphatidyl-1D-myo-inositol-4-phosphate 5-phosphotransferase
   ATP + 1-phosphatidyl-1D-myo-inositol 4-phosphate(3-) <=> ADP + proton + phosphatidylinositol 4,5-bisphosphate  (cytosol)
   Genes: WP_000818618.1 or WP_000193393.1

Genes: BD83_RS01235, WP_000589488.1, BD83_RS20325, WP_000570541.1, BD83_RS09840, WP_001132955.1, BD83_RS00465, WP_000491488.1, WP_000818618.1, WP_000193393.1